28035.9 (emmamglass/PATHGENN): Drug metabolism - cytochrome P450
Organism: Staphylococcus lugdunensis
4 reactions and 5 genes.
The model file names no subsystems; reactions are grouped by the subsystem or pathway that their identifiers have in BiGG, VMH, KEGG or MetaCyc, so a group may be only a fragment of its pathway.
Identifiers like sas:SAS0873 are KEGG genes, often of other species, which seem to stand in for this genome's matching genes.

reaction | equation | compartment | EC | gene rule | PMID
rxn11808_c: 4-Glutathionyl Cyclophosphamide Hydrolase | Aldophosphamide + GSH <=> 4-Glutathionyl cyclophosphamide + H2O | cytosol | 2.5.1.18 | sas:SAS0873 or abs:AZOBR_p1130155 | -
rxn11834_c: 2-phenyl-1,3-propanediol monocarbamate:NAD+ oxidoreductase | 2-Phenyl-1,3-propanediol monocarbamate + NAD <=> 3-Carbamoyl-2-phenylpropionaldehyde + NADH + H+ | cytosol | 1.1.1.1 | std:SPPN_10495 or slg:SLGD_02225 or reh:H16_B1699 | -
rxn11838_c: 4-hydroxy-5-phenyltetrahydro-1,3-oxazin-2-one:NAD+ oxidoreductase | 4-Hydroxy-5-phenyltetrahydro-1,3-oxazin-2-one + NAD => 5-Phenyl-1,3-oxazinane-2,4-dione + NADH + H+ | cytosol | 1.1.1.1 | std:SPPN_10495 or slg:SLGD_02225 or reh:H16_B1699 | -
rxn11809_c: alcophosphamide:NAD+ oxidoreductase | NADH + H+ + Aldophosphamide <=> Alcophosphamide + NAD | cytosol | 1.1.1.1 | std:SPPN_10495 or slg:SLGD_02225 or reh:H16_B1699 | -

Genes: sas:SAS0873, abs:AZOBR_p1130155, std:SPPN_10495, slg:SLGD_02225, reh:H16_B1699